Lactobacillus sp. UMNPBX15 (Tjmoutinho/Lactobacillus): Alanine, aspartate and glutamate metabolism
Organism: Lactobacillus sp. UMNPBX15
9 reactions and 9 genes.
The model file names no subsystems; reactions are grouped by the subsystem or pathway that their identifiers have in BiGG, VMH, KEGG or MetaCyc, so a group may be only a fragment of its pathway.

reaction | equation | compartment | EC | gene rule | PMID
Succinate-semialdehyde:NADP+ oxidoreductase | H2O + NADP + 4-Oxobutanoate → NADPH + Succinate + 2 H+ | cytosol | 1.2.1.16, 1.2.1.79 | 2042032_._3_._peg_._262 | -
N-Acetyl-L-aspartate amidohydrolase | H2O + N-Acetyl-L-aspartate ⇌ Acetate + L-Aspartate | cytosol | 3.5.1.15 | 2042032_._3_._peg_._2059 | -
L-aspartate:L-glutamine amido-ligase (AMP-forming) | H2O + ATP + L-Aspartate + L-Glutamine → PPi + AMP + L-Glutamate + 2 H+ + L-Asparagine | cytosol | 6.3.5.4 | 2042032_._3_._peg_._1220 | -
L-Glutamate:ammonia ligase (ADP-forming) | ATP + NH3 + L-Glutamate → ADP + Phosphate + L-Glutamine + H+ | cytosol | 6.3.1.2 | 2042032_._3_._peg_._1976 | -
L-Glutamine amidohydrolase | H2O + L-Glutamine → NH3 + L-Glutamate | cytosol | 3.5.1.2, 3.5.1.38, 6.3.5.4 | 2042032_._3_._peg_._1744 or 2042032_._3_._peg_._1745 | -
L-Aspartate:2-oxoglutarate aminotransferase | 2-Oxoglutarate + L-Aspartate ⇌ L-Glutamate + Oxaloacetate | cytosol | 2.6.1.1 | 2042032_._3_._peg_._483 | -
L-Aspartate:ammonia ligase (AMP-forming) | ATP + NH3 + L-Aspartate → PPi + AMP + 2 H+ + L-Asparagine | cytosol | 6.3.1.1, 6.3.5.4 | 2042032_._3_._peg_._1335 | -
Succinate-semialdehyde:NAD+ oxidoreductase | H2O + NAD + 4-Oxobutanoate → NADH + Succinate + 2 H+ | cytosol | 1.2.1.16, 1.2.1.24 | 2042032_._3_._peg_._262 | -
Carbon-dioxide:ammonia ligase (ADP-forming,carbamate-phosphorylating) | H2O + 2 ATP + CO2 + NH3 ⇌ 2 ADP + Phosphate + 3 H+ + Carbamoylphosphate | cytosol | 6.3.4.16, 6.3.4.16- | 2042032_._3_._peg_._50 | -

Genes: 2042032_._3_._peg_._262, 2042032_._3_._peg_._1220, 2042032_._3_._peg_._2059, 2042032_._3_._peg_._1335, 2042032_._3_._peg_._1976, 2042032_._3_._peg_._50, 2042032_._3_._peg_._1744, 2042032_._3_._peg_._1745, 2042032_._3_._peg_._483